One subsystem of MAG4 (Sahak212/metabolic_models), a genome-scale metabolic model of an organism or community that the file does not name: 6 reactions and 5 genes.

1. 4-Coumarate:CoA ligase (AMP-forming), EC 6.2.1.12
   ATP + CoA + 4-Coumarate -> PPi + H+ + AMP + 4-Coumaroyl-CoA  (cytosol)
   Genes: contig_4_25535_27625
   KEGG R01616; MetaNetX MNXR94998

2. Caffeate:CoA ligase (AMP-forming), EC 6.2.1.12
   ATP + CoA + Caffeate -> PPi + H+ + AMP + Caffeoyl-CoA  (cytosol)
   Genes: contig_4_25535_27625
   KEGG R01943; MetaNetX MNXR96446

3. Ferulate:CoA ligase (AMP-forming), EC 6.2.1.34
   ATP + CoA + Ferulate -> PPi + H+ + AMP + Feruloyl-CoA  (cytosol)
   Genes: contig_1_38760_37165 or contig_2_708252_709658 or contig_2_866270_867724 or contig_3_343738_345120 or contig_4_25535_27625
   KEGG R02194; MetaNetX MNXR99582

4. Sinapate:CoA ligase (AMP-forming), EC 6.2.1.12
   ATP + CoA + Sinapate -> PPi + H+ + AMP + Sinapoyl-CoA  (cytosol)
   Genes: contig_4_25535_27625
   KEGG R02221; MetaNetX MNXR107386

5. trans-Cinnamate:CoA ligase (AMP-forming), EC 6.2.1.12
   ATP + CoA + (E)-Cinnamate -> PPi + H+ + AMP + Cinnamoyl-CoA  (cytosol)
   Genes: contig_4_25535_27625
   KEGG R02255; MetaNetX MNXR107411

6. 4-coumarate:CoA ligase (AMP-forming), EC 6.2.1.12
   ATP + CoA + 5-Hydroxyferulate -> PPi + AMP + 5-Hydroxyferuloyl-CoA  (cytosol)
   Genes: contig_4_25535_27625
   KEGG R06583; MetaNetX MNXR110369

Subsystem: caffeoylglucarate biosynthesis